SRR9220700.asm1 (Gibbons-Lab/2021_microbiome_course_data): Glyoxylate Metabolism
Organism: an organism or community that the file does not name
4 reactions and 5 genes.
The model file names no subsystems; reactions are grouped by the subsystem or pathway that their identifiers have in BiGG, VMH, KEGG or MetaCyc, so a group may be only a fragment of its pathway.

reaction | equation | compartment | EC | gene rule | PMID
Glyoxalate carboligase | 2 Glyoxylate + H+ => 2-Hydroxy-3-oxopropanoate + CO2 | cytosol | 4.1.1.47 | k141_61_18 | -
Glycerate kinase | ATP + (R)-Glycerate => 3-Phospho-D-glycerate + ADP + H+ | cytosol | 2.7.1.31 | k141_33_29 | -
Glycolate dehydrogenase (NAD) | Glyoxylate + H+ + NADH => Glycolate + NAD+ | cytosol | 1.1.1.26, 1.1.1.29, 1.1.1.79 | k141_11_123 or k141_11_152 or k141_65_8 | -
Glycolate dehydrogenase (NADP) | Glyoxylate + H+ + NADPH => Glycolate + NADP+ | cytosol | 1.1.1.79 | k141_11_152 or k141_65_8 | -